Sulfur metabolism in Capsella grandiflora
Subsystem of Capsella_grandiflora_SEED_model (dengxiao01/model_contorl), a genome-scale metabolic model of Capsella grandiflora. It holds 4 reactions and 4 genes.
The model file names no subsystems; reactions are grouped by the subsystem or pathway that their identifiers have in BiGG, VMH, KEGG or MetaCyc, so a group may be only a fragment of its pathway.

1. Sulfite:oxygen oxidoreductase (rxn00383_x0), EC 1.8.3.1
   H2O + O2 + Sulfite -> H2O2 + Sulfate + H+  (peroxisome_0)
   Genes: Cagra.1561s0053.1

2. AMP sulfite glutathione disulfide oxidoreductase adenosine 5 phosphosulfate forming (rxn03983_c0), EC 1.8.4.9
   2 GSH + APS -> AMP + H+ + Sulfite + Oxidized glutathione  (cytosol_0)
   Genes: Cagra.4137s0007.1 or Cagra.5408s0001.1 or Cagra.10510s0002.1

3. Sulfite:oxygen oxidoreductase (rxn00383_c0), EC 1.8.3.1
   H2O + O2 + Sulfite -> H2O2 + Sulfate + H+  (cytosol_0)
   Genes: Cagra.1561s0053.1

4. AMP sulfite glutathione disulfide oxidoreductase adenosine 5 phosphosulfate forming d0 (rxn03983_d0), EC 1.8.4.9
   2 GSH + APS -> AMP + H+ + Sulfite + Oxidized glutathione  (stroma_0)
   Genes: Cagra.4137s0007.1 or Cagra.5408s0001.1 or Cagra.10510s0002.1

Genes: Cagra.1561s0053.1, Cagra.4137s0007.1, Cagra.5408s0001.1, Cagra.10510s0002.1